Reactions with no subsystem in an organism or community that the file does not name
Subsystem of mit1002_rast_omegga.mdl.all_sequential_gf_bio1 (wosnat/alteromonas_curation_feb2025), a genome-scale metabolic model of an organism or community that the file does not name. It holds 104 reactions and 81 genes.

1. FACOAL160(ISO) (rxn05250_c0), EC 6.2.1.3
   ATP + CoA + fa6 => PPi + AMP + fa6coa  (cytosol)
   Genes: 3251_gene
   MetaNetX MNXR134818

2. isohexadecanoyl-glycerol-3-phosphate O-acyltransferase (rxn10210_c0), EC 2.3.1.15
   Glycerol-3-phosphate + fa6coa => CoA + 1-isohexadecanoyl-sn-glycerol 3-phosphate  (cytosol)
   Genes: 3918_gene
   MetaNetX MNXR136207

3. isohexadecanoyl-lipoteichoic acid synthesis (n=24), linked, unsubstituted (rxn10297_c0), EC 2.7.8.12
   24 CDPglycerol + Diglucosyl-1,2 diisohexadecanoylglycerol <=> 24 CMP + 24 H+ + Isohexadecanoyllipoteichoic acid (n=24), linked, unsubstituted  (cytosol)
   Genes: 30_gene
   MetaNetX MNXR136293

4. isohexadecanoyl-lipoteichoic acid synthesis (n=24), linked, N-acetylglucosamine substituted (rxn10315_c0), EC 2.7.8.-
   24 UDP-N-acetylglucosamine + Isohexadecanoyllipoteichoic acid (n=24), linked, unsubstituted <=> 24 UDP + Isohexadecanoyllipoteichoic acid (n=24), linked, N-acetyl-D-glucosamine  (cytosol)
   Genes: 953_gene
   MetaNetX MNXR136311

5. [Acyl-carrier-protein] acetyltransferase (rxn05457_c0)
   CoA + Myristoyl-ACP <=> Myristoyl-CoA + ACP  (cytosol)
   Genes: 1663_gene
   MetaNetX MNXR123649

6. myristoyl-glycerol-3-phosphate O-acyltransferase (rxn10203_c0), EC 2.3.1.15
   Glycerol-3-phosphate + Myristoyl-CoA => CoA + 1-tetradecanoyl-sn-glycerol 3-phosphate  (cytosol)
   Genes: 3918_gene
   MetaNetX MNXR126823

7. GramNegativeBiomass (bio1_biomass)
   0.0121667 DNA + 0.544167 Protein + 0.191167 mRNA + 0.00160004 CoA + 0.00160004 ACP + 0.00160004 NAD + 0.00160004 NADP + 0.00160004 K+ + 0.00160004 Mg + 0.00160004 fe3 + 0.00160004 Ca2+ + 0.00160004 Cl- + 0.00160004 Co2+ + 0.00160004 Cu2+ + 0.00160004 FAD + 0.00160004 Fe2+ + 0.00160004 Mn2+ + 0.00160004 Sulfate + 0.00160004 Zn2+ + 0.00160004 Pyridoxal phosphate + 0.00160004 Riboflavin + 0.00160004 S-Adenosyl-L-methionine + 0.00160004 10-Formyltetrahydrofolate + 0.00160004 Tetrahydrofolate + 0.00160004 5-Methyltetrahydrofolate + 0.00160004 GSH + 0.00160004 Heme + 0.00160004 Siroheme + 0.00160004 Spermidine + 0.00160004 Putrescine + 0.00160004 TPP + 0.00160004 Ubiquinone-8 + 0.00160004 2-Demethylmenaquinone 8 + 0.00160004 Menaquinone 8 + 0.00160004 Calomide + 0.0248035 Stearoylcardiolipin (B. subtilis) + 0.0248035 Phosphatidylglycerol dioctadecanoyl + 0.0248035 phosphatidylethanolamine dioctadecanoyl + 0.0320793 Lauroyl-KDO2-lipid IV(A) + 0.0320793 Bactoprenyl diphosphate + 0.0320793 Peptidoglycan polymer (n subunits) + 40 ATP + 40 H2O => 0.00160004 apo-ACP + 39.9984 Phosphate + 0.00160004 Dimethylbenzimidazole + 0.00160004 Cobinamide + 0.0320793 Peptidoglycan polymer (n-1 subunits) + 40 ADP + 40 H+ + Biomass  (cytosol)

8. Peptidoglycan subunit synthesis (rxn10199_c0)
   Undecaprenyl-diphospho-N-acetylmuramoyl--N-acetylglucosamine-L-ala-D-glu-meso-2-6-diaminopimeloyl-D-ala-D-ala + Peptidoglycan polymer (n-1 subunits) <=> Bactoprenyl diphosphate + Peptidoglycan polymer (n subunits)  (cytosol)
   Genes: 392_gene and 438_gene
   MetaNetX MNXR136199

9. isohexadecanoyl-phosphatidate cytidylyltransferase (rxn10225_c0), EC 2.7.7.41
   CTP + 1,2-diisohexadecanoyl-sn-glycerol 3-phosphate => PPi + H+ + CDP-1,2-diisohexadecanoylglycerol  (cytosol)
   Genes: 983_gene
   MetaNetX MNXR136221

10. Methyltransferase (rxn11944_c0), EC 2.1.1.-
   S-Adenosyl-L-methionine + Tetrahydropteroyltri-L-glutamate => S-Adenosyl-homocysteine + H+ + 5-Methyltetrahydropteroyltri-L-glutamate  (cytosol)
   Genes: 2265_gene
   MetaNetX MNXR136766

11. Gly-Phe aminopeptidase (rxn12846_c0), EC 3.4.11.2
   H2O + Gly-Phe <=> Glycine + L-Phenylalanine  (cytosol)
   Genes: 3178_gene or 1948_gene or 1614_gene or 1614_gene
   MetaNetX MNXR100357

12. aminopeptidase (rxn12641_c0), EC 3.4.13.18
   H2O + L-alanylglycine <=> Glycine + L-Alanine  (cytosol)
   Genes: 3178_gene or 1948_gene or 1614_gene or 1614_gene
   Rhea 36468; MetaNetX MNXR123346

13. Gly-Try aminopeptidase (rxn12847_c0), EC 3.4.11.2
   H2O + Gly-Tyr <=> Glycine + L-Tyrosine  (cytosol)
   Genes: 3178_gene or 1948_gene or 1614_gene or 1614_gene
   MetaNetX MNXR129847

14. aminopeptidase (rxn12646_c0), EC 3.4.13.18
   H2O + Gly-Gln <=> Glycine + L-Glutamine  (cytosol)
   Genes: 3178_gene or 1948_gene or 1614_gene or 1614_gene
   Rhea 37316; MetaNetX MNXR123351

15. Gly-Cys aminopeptidase (rxn12844_c0), EC 3.4.11.2
   H2O + Gly-Cys <=> Glycine + L-Cysteine  (cytosol)
   Genes: 3178_gene or 1948_gene or 1614_gene or 1614_gene
   MetaNetX MNXR137157

16. Protein synthesis (B. subtilis) (rxn05296_c0)
   0.388589 L-Glutamate + 27.685 H2O + 35.595 ATP + 0.904338 Glycine + 0.759012 L-Alanine + 0.506271 L-Lysine + 0.356206 L-Aspartate + 0.437557 L-Arginine + 0.388589 L-Glutamine + 0.318295 L-Serine + 0.226677 L-Methionine + 0.0837204 L-Tryptophan + 0.274066 L-Phenylalanine + 0.21404 L-Tyrosine + 0.135058 L-Cysteine + 0.665814 L-Leucine + 0.140587 L-Histidine + 0.326983 L-Proline + 0.356206 L-Asparagine + 0.624744 L-Valine + 0.374372 L-Threonine + 0.428869 L-Isoleucine => Protein + 35.595 ADP + 35.595 Phosphate + 35.595 H+  (cytosol)
   Genes: 368_gene and 375_gene and 1541_gene and 561_gene and 1182_gene and 1159_gene and 978_gene and 1289_gene and 560_gene and 367_gene and 365_gene and 1271_gene and 371_gene and 792_gene and 1660_gene and 1538_gene and 793_gene and 370_gene and 1540_gene and 1571_gene and 1100_gene and 1354_gene and 994_gene and 50_gene and 374_gene and 1702_gene and 51_gene and 2406_gene and 373_gene and 1572_gene and 369_gene and 3546_gene and 1268_gene and 366_gene and 2655_gene and 372_gene
   MetaNetX MNXR134852

17. Gly-Leu aminopeptidase (rxn12845_c0), EC 3.4.11.2
   H2O + Gly-Leu <=> Glycine + L-Leucine  (cytosol)
   Genes: 3178_gene or 1948_gene or 1614_gene or 1614_gene
   MetaNetX MNXR100349

18. aminopeptidase (rxn12635_c0), EC 3.4.13.18
   H2O + Gly-Met <=> Glycine + L-Methionine  (cytosol)
   Genes: 3178_gene or 1948_gene or 1614_gene or 1614_gene
   Rhea 37324; MetaNetX MNXR123343

19. methionyl aminopeptidase (rxn12645_c0)
   H2O + gly-asn-L <=> Glycine + L-Asparagine  (cytosol)
   Genes: 3178_gene or 1948_gene or 1614_gene or 1614_gene
   MetaNetX MNXR137145

20. methionyl aminopeptidase (rxn12636_c0)
   H2O + H+ + met-L-ala-L <=> L-Alanine + L-Methionine  (cytosol)
   Genes: 3178_gene or 1948_gene or 1614_gene or 1614_gene
   MetaNetX MNXR137141

21. methionyl aminopeptidase (rxn12644_c0)
   H2O + ala-L-Thr-L <=> L-Alanine + L-Threonine  (cytosol)
   Genes: 3178_gene or 1948_gene or 1614_gene or 1614_gene
   MetaNetX MNXR137144

22. aminopeptidase (rxn12639_c0), EC 3.4.13.18
   H2O + Ala-Gln <=> L-Alanine + L-Glutamine  (cytosol)
   Genes: 3178_gene or 1948_gene
   Rhea 37276; MetaNetX MNXR123345

23. methionyl aminopeptidase (rxn12640_c0)
   H2O + ala-L-glu-L <=> L-Glutamate + L-Alanine  (cytosol)
   Genes: 3178_gene or 1948_gene or 1614_gene or 1614_gene
   MetaNetX MNXR137143

24. gamma-glutamyltranspeptidase family protein (rxn02792_c0), EC 2.3.2.2
   L-Glutamate + H+ + L-3-Cyanoalanine => H2O + CO2 + gamma-Glutamyl-3-aminopropiononitrile  (cytosol)
   Genes: 402_gene
   MetaNetX MNXR105362

25. para-aminobenzoate synthetase component II (rxn11258_c0)
   Pyruvate + L-Glutamate + H+ + ABEE => L-Glutamine + Chorismate  (cytosol)
   MetaNetX MNXR136577

26. aminopeptidase (rxn12633_c0), EC 3.4.13.18
   H2O + ala-L-asp-L <=> L-Alanine + L-Aspartate  (cytosol)
   Genes: 3178_gene or 1948_gene or 1614_gene or 1614_gene
   Rhea 37268; MetaNetX MNXR123344

27. aminopeptidase (rxn12642_c0), EC 3.4.13.18
   H2O + Ala-His <=> L-Alanine + L-Histidine  (cytosol)
   Genes: 3178_gene or 1948_gene or 1614_gene or 1614_gene
   Rhea 37284; MetaNetX MNXR123347, MNXR142490

28. L-phenylalanine,tetrahydrobiopterin:oxygen oxidoreductase(4-hydroxylating) (rxn04989_c0), EC 1.14.16.1
   O2 + L-Phenylalanine + Tetrahydrobiopterin => L-Tyrosine + 4a-Hydroxytetrahydrobiopterin  (cytosol)
   Genes: 1115_gene
   Rhea 20276; KEGG R07211; MetaNetX MNXR139508

29. 4a-hydroxytetrahydrobiopterin hydro-lyase (rxn03236_c0), EC 4.2.1.96
   4a-Hydroxytetrahydrobiopterin <=> H2O + Dihydrobiopterin  (cytosol)
   Genes: 1694_gene
   Rhea 11923; KEGG R04734; MetaNetX MNXR122085

30. 5-methyl-3-hydroxy-hexanoyl-ACP hydro-lyase (rxn05386_c0), EC 4.2.1.0
   5-methyl-3-hydroxy-hexanoyl-ACP <=> H2O + 5-methyl-trans-hex-2-enoyl-ACP  (cytosol)
   Genes: 988_gene
   MetaNetX MNXR134883

31. 7-methyl-3-hydroxy-octanoyl-ACP hydro-lyase (rxn05390_c0), EC 4.2.1.0
   7-methyl-3-hydroxy-octanoyl-ACP <=> H2O + 7-methyl-trans-oct-2-enoyl-ACP  (cytosol)
   Genes: 988_gene
   MetaNetX MNXR134887

32. UTP:pyruvate 2-O-phosphotransferase (rxn00460_c0), EC 2.7.1.40
   Pyruvate + UTP => UDP + Phosphoenolpyruvate + H+  (cytosol)
   Genes: 2326_gene
   Rhea 56951; KEGG R00659; MetaNetX MNXR103372

33. methionyl aminopeptidase (rxn12638_c0)
   H2O + gly-pro-L => Glycine + L-Proline  (cytosol)
   Genes: 3178_gene or 1948_gene or 1614_gene or 1614_gene
   MetaNetX MNXR137142

34. proline oxidase (rxn13741_c0), EC 1.5.1.2
   L-Proline + Ubiquinone-8 => H+ + 1-Pyrroline-5-carboxylate + Ubiquinol-8  (cytosol)
   Genes: 617_gene
   MetaNetX MNXR137689

35. FACOAL150(anteiso) (rxn05248_c0), EC 6.2.1.3
   ATP + CoA + fa4 => PPi + AMP + fa4coa  (cytosol)
   Genes: 3251_gene
   MetaNetX MNXR134816

36. anteisopentadecanoyl-glycerol-3-phosphate O-acyltransferase (rxn10209_c0), EC 2.3.1.15
   Glycerol-3-phosphate + fa4coa => CoA + 1-anteisopentadecanoyl-sn-glycerol 3-phosphate  (cytosol)
   Genes: 3918_gene
   MetaNetX MNXR136206

37. isotetradecanoyl-phosphatidate cytidylyltransferase (rxn10222_c0), EC 2.7.7.41
   CTP + 1,2-diisotetradecanoyl-sn-glycerol 3-phosphate => PPi + H+ + CDP-1,2-diisotetradecanoylglycerol  (cytosol)
   Genes: 983_gene
   MetaNetX MNXR136218

38. isoheptadecanoyl-lipoteichoic acid synthesis (n=24), linked, unsubstituted (rxn10292_c0), EC 2.7.8.12
   24 CDPglycerol + Diglucosyl-1,2 diisoheptadecanoylglycerol <=> 24 CMP + 24 H+ + Isoheptadecanoyllipoteichoic acid (n=24), linked, unsubstituted  (cytosol)
   Genes: 30_gene
   MetaNetX MNXR136288

39. Acetyl-CoA:carbon-dioxide ligase (ADP-forming) (rxn06673_c0), EC 6.4.1.2
   Acetyl-CoA + Carboxybiotin-carboxyl-carrier protein => Malonyl-CoA + Holo-[carboxylase]  (cytosol)
   Genes: 993_gene
   Rhea 54731; KEGG R04386; MetaNetX MNXR95220

40. stearoyl-lipoteichoic acid synthesis (n=24), linked, unsubstituted (rxn10291_c0), EC 2.7.8.12
   24 CDPglycerol + Diglucosyl-1,2 distearoylglycerol <=> 24 CMP + 24 H+ + Stearoyllipoteichoic acid (n=24), linked, unsubstituted  (cytosol)
   Genes: 30_gene
   MetaNetX MNXR136287

41. stearoyl-lipoteichoic acid synthesis (n=24), linked, N-acetylglucosamine substituted (rxn10309_c0), EC 2.7.8.-
   24 UDP-N-acetylglucosamine + Stearoyllipoteichoic acid (n=24), linked, unsubstituted <=> 24 UDP + Stearoyllipoteichoic acid (n=24), linked, N-acetyl-D-glucosamine  (cytosol)
   Genes: 953_gene
   MetaNetX MNXR136305

42. 11-methyl-3-hydroxy-dodecanoyl-ACP hydro-lyase (rxn05398_c0), EC 4.2.1.0
   11-methyl-3-hydroxy-dodecanoyl-ACP <=> H2O + 11-methyl-trans-dodec-2-enoyl-ACP  (cytosol)
   Genes: 988_gene
   MetaNetX MNXR134895

43. 14-methyl-3-hydroxy-hexa-decanoyl-ACP hydro-lyase (rxn05381_c0), EC 4.2.1.0
   14-methyl-3-hydroxy-hexa-decanoyl-ACP <=> H2O + 14-methyl-trans-hexa-dec-2-enoyl-ACP  (cytosol)
   Genes: 988_gene
   MetaNetX MNXR134878

44. aldehyde dehydrogenase (aminoacetaldehyde, NAD) (rxn05735_c0)
   H2O + NAD + Aminoacetaldehyde => NADH + Glycine + 2 H+  (cytosol)
   Genes: 517_gene
   Rhea 16186; MetaNetX MNXR95752

45. aminopeptidase (rxn12643_c0), EC 3.4.13.18
   H2O + Ala-Leu => L-Alanine + L-Leucine  (cytosol)
   Genes: 3178_gene or 1948_gene or 1614_gene or 1614_gene
   Rhea 37292; MetaNetX MNXR123348

46. isotetradecanoyl-lipoteichoic acid synthesis (n=24), linked, unsubstituted (rxn10294_c0), EC 2.7.8.12
   24 CDPglycerol + Diglucosyl-1,2 diisotetradecanoylglycerol <=> 24 CMP + 24 H+ + Isotetradecanoyllipoteichoic acid (n=24), linked, unsubstituted  (cytosol)
   Genes: 30_gene
   MetaNetX MNXR136290

47. isotetradecanoyl-lipoteichoic acid synthesis (n=24), linked, N-acetylglucosamine substituted (rxn10312_c0), EC 2.7.8.-
   24 UDP-N-acetylglucosamine + Isotetradecanoyllipoteichoic acid (n=24), linked, unsubstituted <=> 24 UDP + Isotetradecanoyllipoteichoic acid (n=24), linked, N-acetyl-D-glucosamine  (cytosol)
   Genes: 953_gene
   MetaNetX MNXR136308

48. CTP:pyruvate 2-O-phosphotransferase (rxn00411_c0), EC 2.7.1.40
   Pyruvate + CTP => Phosphoenolpyruvate + H+ + CDP  (cytosol)
   Genes: 2326_gene
   Rhea 56955; KEGG R00572; MetaNetX MNXR103373

49. 15-methyl-3-hydroxy-hexa-decanoyl-ACP hydro-lyase (rxn05406_c0), EC 4.2.1.0
   15-methyl-3-hydroxy-hexa-decanoyl-ACP <=> H2O + 15-methyl-trans-hexa-dec-2-enoyl-ACP  (cytosol)
   Genes: 988_gene
   MetaNetX MNXR134903

50. FACOAL170(anteiso) (rxn05251_c0), EC 6.2.1.3
   ATP + CoA + fa12 => PPi + AMP + fa12coa  (cytosol)
   Genes: 3251_gene
   MetaNetX MNXR134819

51. anteisoheptadecanoyl-glycerol-3-phosphate O-acyltransferase (rxn10206_c0), EC 2.3.1.15
   Glycerol-3-phosphate + fa12coa => CoA + 1-anteisoheptadecanoyl-sn-glycerol 3-phosphate  (cytosol)
   Genes: 3918_gene
   MetaNetX MNXR136203

52. anteisopentadecanoyl-phosphatidate cytidylyltransferase (rxn10224_c0), EC 2.7.7.41
   CTP + 1,2-dianteisopentadecanoyl-sn-glycerol 3-phosphate => PPi + H+ + CDP-1,2-dianteisopentadecanoylglycerol  (cytosol)
   Genes: 983_gene
   MetaNetX MNXR136220

53. NADH:hydrogen-peroxide oxidoreductase (rxn00066_c0), EC 1.11.1.1
   NADH + H2O2 + H+ => 2 H2O + NAD  (cytosol)
   Genes: 1711_gene and 1710_gene
   Rhea 18512; KEGG R00090; MetaNetX MNXR101879

54. anteisoheptadecanoyl-phosphatidate cytidylyltransferase (rxn10221_c0), EC 2.7.7.41
   CTP + 1,2-dianteisoheptadecanoyl-sn-glycerol 3-phosphate => PPi + H+ + CDP-1,2-dianteisoheptadecanoylglycerol  (cytosol)
   Genes: 983_gene
   MetaNetX MNXR136217

55. 10-methyl-3-hydroxy-dodecanoyl-ACP hydro-lyase (rxn05373_c0), EC 4.2.1.0
   10-methyl-3-hydroxy-dodecanoyl-ACP <=> H2O + 10-methyl-trans-dodec-2-enoyl-ACP  (cytosol)
   Genes: 988_gene
   MetaNetX MNXR134870

56. 3-Oxooctodecanoyl-ACP:malonyl-[acyl-carrier-protein] C-acyltransferase (decarboxylating) (rxn05460_c0), EC 2.3.1.0
   hexadecanoyl-acp + Malonyl-acyl-carrierprotein- => CO2 + ACP + 3-Oxooctodecanoyl-ACP  (cytosol)
   Genes: 1666_gene
   MetaNetX MNXR134955

57. 3-Hydroxyoctodecanoyl-ACP:NADP+ oxidoreductase (rxn05461_c0), EC 1.1.1.0
   NADPH + H+ + 3-Oxooctodecanoyl-ACP <=> NADP + 3-Hydroxyoctodecanoyl-ACP  (cytosol)
   Genes: 1664_gene
   MetaNetX MNXR134956

58. trans-Octodec-2-enoyl-ACP hydro-lyase (rxn05462_c0), EC 4.2.1.0
   3-Hydroxyoctodecanoyl-ACP <=> H2O + trans-Octodec-2-enoyl-ACP  (cytosol)
   Genes: 988_gene
   MetaNetX MNXR134957

59. anteisopentadecanoyl-lipoteichoic acid synthesis (n=24), linked, unsubstituted (rxn10296_c0), EC 2.7.8.12
   24 CDPglycerol + Diglucosyl-1,2 dianteisopentadecanoylglycerol <=> 24 CMP + 24 H+ + Anteisopentadecanoyllipoteichoic acid (n=24), linked, unsubstituted  (cytosol)
   Genes: 30_gene
   MetaNetX MNXR136292

60. anteisopentadecanoyl-lipoteichoic acid synthesis (n=24), linked, N-acetylglucosamine substituted (rxn10314_c0), EC 2.7.8.-
   24 UDP-N-acetylglucosamine + Anteisopentadecanoyllipoteichoic acid (n=24), linked, unsubstituted <=> 24 UDP + Anteisopentadecanoyllipoteichoic acid (n=24), linked, N-acetyl-D-glucosamine  (cytosol)
   Genes: 953_gene
   MetaNetX MNXR136310

61. anteisoheptadecanoyl-lipoteichoic acid synthesis (n=24), linked, unsubstituted (rxn10293_c0), EC 2.7.8.12
   24 CDPglycerol + Diglucosyl-1,2 dianteisoheptadecanoylglycerol <=> 24 CMP + 24 H+ + Anteisoheptadecanoyllipoteichoic acid (n=24), linked, unsubstituted  (cytosol)
   Genes: 30_gene
   MetaNetX MNXR136289

62. DNA synthesis (rxn05294_c0)
   0.516638 dATP + 0.516638 dGTP + 0.516638 dCTP + 0.516638 TTP => DNA + 2.06655 PPi  (cytosol)
   Genes: 3_gene and 1843_gene and 1627_gene and 3249_gene and 0_gene and 1637_gene and 1_gene and 1670_gene and 184_gene and 992_gene and 1380_gene and 1381_gene
   MetaNetX MNXR142134

63. FACOAL140(ISO) (rxn05247_c0), EC 6.2.1.3
   ATP + CoA + fa1 => PPi + AMP + fa1coa  (cytosol)
   Genes: 3251_gene
   MetaNetX MNXR134815

64. isotetradecanoyl-glycerol-3-phosphate O-acyltransferase (rxn10207_c0), EC 2.3.1.15
   Glycerol-3-phosphate + fa1coa => CoA + 1-isotetradecanoyl-sn-glycerol 3-phosphate  (cytosol)
   Genes: 3918_gene
   MetaNetX MNXR136204

65. glycerol-3-phosphate: acyl-coa acyltransferase (16:0) (rxn10202_c0), EC 2.3.1.15
   H+ + Glycerol-3-phosphate + Palmitoyl-CoA => CoA + 1-hexadecanoyl-sn-glycerol 3-phosphate  (cytosol)
   Genes: 3918_gene
   MetaNetX MNXR99858

66. FACOAL170(ISO) (rxn05252_c0), EC 6.2.1.3
   ATP + CoA + fa11 => PPi + AMP + fa11coa  (cytosol)
   Genes: 3251_gene
   MetaNetX MNXR134820

67. isoheptadecanoyl-glycerol-3-phosphate O-acyltransferase (rxn10205_c0), EC 2.3.1.15
   Glycerol-3-phosphate + fa11coa => CoA + 1-isoheptadecanoyl-sn-glycerol 3-phosphate  (cytosol)
   Genes: 3918_gene
   MetaNetX MNXR136202

68. isopentadecanoyl-lipoteichoic acid synthesis (n=24), linked, unsubstituted (rxn10295_c0), EC 2.7.8.12
   24 CDPglycerol + Diglucosyl-1,2 diisopentadecanoylglycerol <=> 24 CMP + 24 H+ + Isopentadecanoyllipoteichoic acid (n=24), linked, unsubstituted  (cytosol)
   Genes: 30_gene
   MetaNetX MNXR136291

69. isopentadecanoyl-lipoteichoic acid synthesis (n=24), linked, N-acetylglucosamine substituted (rxn10313_c0), EC 2.7.8.-
   24 UDP-N-acetylglucosamine + Isopentadecanoyllipoteichoic acid (n=24), linked, unsubstituted <=> 24 UDP + Isopentadecanoyllipoteichoic acid (n=24), linked, N-acetyl-D-glucosamine  (cytosol)
   Genes: 953_gene
   MetaNetX MNXR136309

70. 4-methyl-3-hydroxy-hexanoyl-ACP hydro-lyase (rxn05361_c0), EC 4.2.1.0
   4-methyl-3-hydroxy-hexanoyl-ACP <=> H2O + 4-methyl-trans-hex-2-enoyl-ACP  (cytosol)
   Genes: 988_gene
   MetaNetX MNXR134858

71. FACOAL150(ISO) (rxn05249_c0), EC 6.2.1.3
   ATP + CoA + fa3 => PPi + AMP + fa3coa  (cytosol)
   Genes: 3251_gene
   MetaNetX MNXR134817

72. isopentadecanoyl-glycerol-3-phosphate O-acyltransferase (rxn10208_c0), EC 2.3.1.15
   Glycerol-3-phosphate + fa3coa => CoA + 1-isopentadecanoyl-sn-glycerol 3-phosphate  (cytosol)
   Genes: 3918_gene
   MetaNetX MNXR136205

73. isopentadecanoyl-phosphatidate cytidylyltransferase (rxn10223_c0), EC 2.7.7.41
   CTP + 1,2-diisopentadecanoyl-sn-glycerol 3-phosphate => PPi + H+ + CDP-1,2-diisopentadecanoylglycerol  (cytosol)
   Genes: 983_gene
   MetaNetX MNXR136219

74. myristoyl-lipoteichoic acid synthesis (n=24), linked, unsubstituted (rxn10290_c0), EC 2.7.8.12
   24 CDPglycerol + Diglucosyl-1,2 dimyristoylglycerol <=> 24 CMP + 24 H+ + Myristoyllipoteichoic acid (n=24), linked, unsubstituted  (cytosol)
   Genes: 30_gene
   MetaNetX MNXR136286

75. myristoyl-lipoteichoic acid synthesis (n=24), linked, N-acetylglucosamine substituted (rxn10308_c0), EC 2.7.8.-
   24 UDP-N-acetylglucosamine + Myristoyllipoteichoic acid (n=24), linked, unsubstituted <=> 24 UDP + Myristoyllipoteichoic acid (n=24), linked, N-acetyl-D-glucosamine  (cytosol)
   Genes: 953_gene
   MetaNetX MNXR136304

76. 1,4-alpha-glucan-branching enzyme (rxn05740_c0)
   Phosphate + Glycogen <=> Glucose-1-phosphate + glycogen(n-1)  (cytosol)
   Genes: 1473_gene
   MetaNetX MNXR135018

77. CDP-glycerol:poly(glycerophosphate) glycerophosphotransferase (rxn10192_c0), EC 2.7.8.12
   45 CDPglycerol + N-Acetyl-beta-D-mannosaminyl-1,4-N-acetyl-D- glucosaminyldiphosphoundecaprenol <=> 45 CMP + 45 H+ + Prenol-45n teichoic acid  (cytosol)
   Genes: 30_gene
   MetaNetX MNXR136194

78. mRNA synthesis (rxn05295_c0)
   0.524496 ATP + 0.644609 GTP + 0.400378 CTP + 0.432409 UTP => mRNA + 2.00189 PPi  (cytosol)
   Genes: 1698_gene and 2457_gene
   MetaNetX MNXR134851

79. palmitoyl-lipoteichoic acid synthesis (n=24), linked, unsubstituted (rxn10289_c0), EC 2.7.8.12
   24 CDPglycerol + Diglucosyl-1,2 dipalmitoylglycerol <=> 24 CMP + 24 H+ + Palmitoyllipoteichoic acid (n=24), linked, unsubstituted  (cytosol)
   Genes: 30_gene
   MetaNetX MNXR136285

80. palmitoyl-lipoteichoic acid synthesis (n=24), linked, N-acetylglucosamine substituted (rxn10307_c0), EC 2.7.8.-
   24 UDP-N-acetylglucosamine + Palmitoyllipoteichoic acid (n=24), linked, unsubstituted <=> 24 UDP + Palmitoyllipoteichoic acid (n=24), linked, N-acetyl-D-glucosamine  (cytosol)
   Genes: 953_gene
   MetaNetX MNXR136303

81. protein-dithiol:NADP+ oxidoreductase (rxn06526_c0), EC 1.8.1.8
   NADP + Protein dithiol <=> NADPH + H+ + Protein disulfide  (cytosol)
   Genes: 3818_gene
   Rhea 18756; KEGG R03914; MetaNetX MNXR108523

82. isoheptadecanoyl-phosphatidate cytidylyltransferase (rxn10220_c0), EC 2.7.7.41
   CTP + 1,2-diisoheptadecanoyl-sn-glycerol 3-phosphate => PPi + H+ + CDP-1,2-diisoheptadecanoylglycerol  (cytosol)
   Genes: 983_gene
   MetaNetX MNXR136216

83. trans,trans,cis-geranylgeranyl-diphosphate:isopentenyl-diphosphategeranylgeranylcistransferase (rxn14061_c0), EC 2.5.1.31, 2.5.1.-
   Isopentenyldiphosphate + trans,trans,cis-Geranylgeranyl diphosphate => PPi + H+ + ditrans,dicis-Pentaprenyl diphosphate  (cytosol)
   Genes: 982_gene
   KEGG R08748; MetaNetX MNXR112247

84. ditrans,dicis-pentaprenyl-diphosphate:isopentenyl-diphosphatepentaprenylcistransferase (rxn14333_c0), EC 2.5.1.31, 2.5.1.-
   Isopentenyldiphosphate + ditrans,dicis-Pentaprenyl diphosphate => PPi + H+ + ditrans,tricis-Hexaprenyl diphosphate  (cytosol)
   Genes: 982_gene
   KEGG R08749; MetaNetX MNXR112248

85. ditrans,tricis-hexaprenyl-diphosphate:isopentenyl-diphosphatehexaprenylcistransferase (rxn14334_c0), EC 2.5.1.31, 2.5.1.-
   Isopentenyldiphosphate + ditrans,tricis-Hexaprenyl diphosphate => PPi + H+ + ditrans,tetracis-Heptaprenyl diphosphate  (cytosol)
   Genes: 982_gene
   KEGG R08750; MetaNetX MNXR112249

86. ditrans,tetracis-heptaprenyl-diphosphate:isopentenyl-diphosphateheptaprenylcistransferase (rxn14040_c0), EC 2.5.1.31, 2.5.1.-
   Isopentenyldiphosphate + ditrans,tetracis-Heptaprenyl diphosphate => PPi + H+ + ditrans,pentacis-Octaprenyl diphosphate  (cytosol)
   Genes: 982_gene
   KEGG R08751; MetaNetX MNXR112250

87. ditrans,pentacis-octaprenyl-diphosphate:isopentenyl-diphosphateoctaprenylcistransferase (rxn14011_c0), EC 2.5.1.31, 2.5.1.-
   Isopentenyldiphosphate + ditrans,pentacis-Octaprenyl diphosphate => PPi + H+ + ditrans,hexacis-Nonaprenyl diphosphate  (cytosol)
   Genes: 982_gene
   KEGG R08752; MetaNetX MNXR112251

88. ditrans,hexacis-nonaprenyl-diphosphate:isopentenyl-diphosphatenonaprenylcistransferase (rxn13957_c0), EC 2.5.1.31, 2.5.1.-
   Isopentenyldiphosphate + ditrans,hexacis-Nonaprenyl diphosphate => PPi + H+ + all trans Decaprenyl diphosphate  (cytosol)
   Genes: 982_gene
   KEGG R08753; MetaNetX MNXR139637, MNXR112252

89. di-trans,poly-cis-decaprenyl-diphosphate:isopentenyl-diphosphate undecaprenylcistransferase (rxn05030_c0), EC 2.5.1.31, 2.5.1.-
   Isopentenyldiphosphate + all trans Decaprenyl diphosphate => PPi + H+ + Bactoprenyl diphosphate  (cytosol)
   Genes: 982_gene
   Rhea 18252; KEGG R07269; MetaNetX MNXR139515, MNXR110952

90. Flavodoxin--NADP(+) reductase (rxn19704_c0), EC 1.18.1.2, 1.19.1.1
   NADP + H+ + Reduced-flavodoxins <=> NADPH + Oxidized-flavodoxins  (cytosol)
   Genes: 259_gene and 2566_gene
   Rhea 50758; MetaNetX MNXR99598

91. Knallgas reaction (rxn41965_c0)
   O2 + 2 H2 => 2 H2O  (cytosol)
   Genes: 266_gene and 265_gene
   MetaNetX MNXR120073

92. rxn04132 (rxn04132_c0)
   H2O + 5-Hydroxyisourate => CO2 + H+ + (R)-Allantoin  (cytosol)
   KEGG R06063; MetaNetX MNXR110012

93. rxn04133 (rxn04133_c0)
   H2O + 5-Hydroxyisourate => CO2 + H+ + Allantoin  (cytosol)
   KEGG R06064; MetaNetX MNXR110013, MNXR134600

94. RXN-13329 (rxn23589_c0)
   NH3 + Glyoxalate => H2O + Iminoglycine  (cytosol)
   Rhea 33350, 33348; KEGG R10245; MetaNetX MNXR113603

95. rxn12008 (rxn12008_c0), EC 2.5.1.-
   all-trans-Heptaprenyl diphosphate + Isopentenyldiphosphate => PPi + H+ + Farnesylfarnesylgeraniol  (cytosol)
   KEGG R05611; MetaNetX MNXR109713

96. stearoyl-cardiolipin synthase (rxn10336_c0)
   2 Phosphatidylglycerol dioctadecanoyl => Glycerol + Stearoylcardiolipin (B. subtilis)  (cytosol)
   MetaNetX MNXR136332

97. 2-octaprenyl-6-methoxyphenol hydroxylase (rxn12224_c0)
   O2 + 2-Octaprenyl-6-methoxyphenol => H2O + 2-Octaprenyl-6-methoxy-1,4-benzoquinone  (cytosol)
   Rhea 29408; MetaNetX MNXR136820

98. Hexadecanoyl-[acyl-carrier protein]:malonyl-CoA  C-acyltransferase (rxn13838_c0)
   NADH + H+ + Hexadecenoyl-ACP => NAD + Palmitoyl-ACP  (cytosol)
   MetaNetX MNXR137755

99. 2-Acetolactate pyruvate-lyase (carboxylating) (rxn02185_c0), EC 2.2.1.6
   Pyruvate + 2-Hydroxyethyl-ThPP => TPP + ALCTT  (cytosol)
   KEGG R03050; MetaNetX MNXR107912

100. 2-Methylpropanoyl-CoA:oxygen 2,3-oxidoreductase (rxn01923_c0), EC 1.3.99.2
   O2 + 2 Isobutyryl-CoA => 2 H2O + 2 Methacrylyl-CoA  (cytosol)
   MetaNetX MNXR95362

101. S-(5-deoxy-D-ribos-5-yl)-L-homocysteine homocysteine-lyase (rxn00955_c0), EC 4.4.1.21
   D-Ribose + Homocysteine => H2O + S-Ribosylhomocysteine  (cytosol)
   MetaNetX MNXR104027

102. 4-(phosphonooxy)threonine:NAD oxidoreductase (rxn11663_c0), EC 1.1.1.262
   NAD + 4-(Phosphonooxy)-threonine => NADH + CO2 + 3-Amino-2-oxopropyl phosphate  (cytosol)
   Rhea 32278; KEGG R05837; MetaNetX MNXR109874

103. Ferredoxin:NADP+ oxidoreductase (rxn14159_c0), EC 1.18.1.2
   NADPH + 2 Oxidizedferredoxin => NADP + H+ + 2 Reducedferredoxin  (cytosol)
   Genes: 2566_gene
   Rhea 20128; KEGG R01195; MetaNetX MNXR99609

104. sulphite reductase (rxn05902_c0), EC 1.8.7.1
   6 H+ + Sulfite + 3 Reducedferredoxin => 3 H2O + H2S + 3 Oxidizedferredoxin  (cytosol)
   MetaNetX MNXR135077

Genes: 3251_gene, 30_gene, 1663_gene, 3918_gene, 983_gene, 2265_gene, 3178_gene, 1948_gene, 1614_gene, 988_gene, 2326_gene, 953_gene, 1664_gene, 982_gene, 993_gene, 517_gene, 368_gene, 375_gene, 1541_gene, 561_gene, 1182_gene, 1159_gene, 978_gene, 1289_gene, 560_gene, 367_gene, 365_gene, 1271_gene, 371_gene, 792_gene, 1660_gene, 1538_gene, 793_gene, 370_gene, 1540_gene, 1571_gene, 1100_gene, 1354_gene, 994_gene, 50_gene, 374_gene, 1702_gene, 51_gene, 2406_gene, 373_gene, 1572_gene, 369_gene, 3546_gene, 1268_gene, 366_gene, 2655_gene, 372_gene, 1711_gene, 1710_gene, 402_gene, 1666_gene, 3_gene, 1843_gene, 1627_gene, 3249_gene, 0_gene, 1637_gene, 1_gene, 1670_gene, 184_gene, 992_gene, 1380_gene, 1381_gene, 1115_gene, 1694_gene, 1473_gene, 392_gene, 438_gene, 1698_gene, 2457_gene, 3818_gene, 2566_gene, 617_gene, 259_gene, 266_gene, 265_gene